AGORA2 Escherichia coli Jurua 20 10: Reactions with no subsystem
Organism: Escherichia coli Jurua 20 10
39 reactions and 19 genes.

1. ATP synthase (four protons for one ATP), periplasmatic
   ADP [cytosol] + 4 H+ [periplasm] + phosphate [cytosol] -> ATP [cytosol] + H2O [cytosol] + 3 H+ [cytosol]

2. cytochrome oxidase bd (ubiquinol-8: 2 protons), periplasmatic
   2 H+ [cytosol] + 0.5 O2 [cytosol] + Ubiquinol-8 [cytosol] -> H2O [cytosol] + 2 H+ [periplasm] + Ubiquinone-8 [cytosol]

3. formate dehydrogenase (quinone-8: 2 protons), periplasmatic
   Formate [cytosol] + 3 H+ [cytosol] + Ubiquinone-8 [cytosol] -> CO2 [cytosol] + 2 H+ [periplasm] + Ubiquinol-8 [cytosol]

4. FMNH2-dependent monooxygenase, EC 1.14.14.5
   Reduced FMN + Isethionic acid + O2 -> FMN + glycolaldehyde + H2O + H+ + Sulfite  (cytosol)
   Genes: ECJURUA2010_RS05155 or WP_000055996.1
   MetaNetX MNXR82815

5. FMNH2-dependent monooxygenase (methanesulfonate), EC 1.14.14.34, 1.14.14.5, 1.14.14.
   Reduced FMN + methanesulfonate + O2 -> formaldehyde + FMN + H2O + H+ + Sulfite  (cytosol)
   Genes: ECJURUA2010_RS05155 or WP_000055996.1
   MetaNetX MNXR82816

6. FMNH2-dependent monooxygenase (ethanesulfonate)
   ethanesulfonate + Reduced FMN + O2 -> Acetaldehyde + FMN + H2O + H+ + Sulfite  (cytosol)
   Genes: WP_000055996.1 or ECJURUA2010_RS05155
   MetaNetX MNXR82817

7. FMNH2-dependent monooxygenase (butanesulfonate), EC 1.14.14.5
   butanesulfonate + Reduced FMN + O2 -> Butanal + FMN + H2O + H+ + Sulfite  (cytosol)
   Genes: ECJURUA2010_RS05155 or WP_000055996.1
   MetaNetX MNXR82818

8. FMN-dependent monooxygenase (hexanesulfonate)
   Reduced FMN + hexanesulfonate + O2 -> FMN + H2O + H+ + hexanal + Sulfite  (cytosol)
   Genes: ECJURUA2010_RS05155 or WP_000055996.1
   MetaNetX MNXR94327

9. FMNH2-dependent monooxygenase (sulfoacetate)
   Reduced FMN + O2 + sulfoacetate -> FMN + glyoxylate + H2O + H+ + Sulfite  (cytosol)
   Genes: ECJURUA2010_RS05155 or WP_000055996.1
   MetaNetX MNXR82820

10. Fe2 NAD oxidoreductase
   2 Fe2+ + H+ + NAD+ <-> 2 Fe3+ + NADH  (cytosol)
   Genes: ECJURUA2010_RS04330
   MetaNetX MNXR7459

11. bio1
   0.0030965 10-Formyltetrahydrofolate + 0.0030965 2-Demethylmenaquinone 8 + 0.0030965 5-Methyltetrahydrofolate + 0.0030965 acyl carrier protein + 0.025011 Peptidoglycan polymer (n subunits) + 0.0030965 Adenosylcobalamin + 0.42793 L-alanine + 0.0030965 S-Adenosyl-L-methionine + 0.2467 L-arginine + 0.20083 L-asparagine + 0.20083 L-aspartate + 40.1102 ATP + 0.0030965 calcium(2+) + 0.0030965 Chloride + 0.010648 cardiolipin (tetraoctadecanoyl, n-C18:0) + 0.010648 cardiolipin (14-methyl-hexadecanoyl, anteiso-C17) + 0.010648 cardiolipin (15-methyl-hexadecanoyl, iso-C17) + 0.0030965 CoA + 0.0030965 Co2+ + 0.025011 core oligosaccharide lipid A + 0.084104 CTP + 0.0030965 Cu2+ + 0.076147 L-cysteine + 0.015828 dATP + 0.016213 dCTP + 0.016213 dGTP + DNA replication + 0.02504 dTDP-L-rhamnose + 0.015828 dTTP + 0.0030965 FAD + 0.0030965 Fe2+ + 0.0030965 Fe3+ + 0.21909 L-glutamine + 0.21909 L-glutamate + 0.50987 Glycine + 0.0030965 Reduced glutathione + 0.13541 GTP + 35.5403 H2O + 0.079264 L-histidine + 0.2418 L-isoleucine + 0.0030965 potassium + 0.02504 KDO(2)-lipid IV(A) with laurate + 0.37539 L-leucine + 0.28544 L-lysine + 0.1278 L-methionine + 0.0030965 magnesium + 0.0030965 Mn2+ + 0.0030965 Menaquinone 8 + 0.0030965 NAD+ + 0.0030965 NADP+ + 0.010648 phosphatidylethanolamine (dioctadecanoyl, n-C18:0) + 0.010648 Phosphatidylethanolamine (14-methyl-hexadecanoyl, anteiso-C17) + 0.010648 Phosphatidylethanolamine (15-methyl-hexadecanoyl, iso-C17) + 0.010648 Phosphatidylglycerol (dioctadecanoyl, n-C18:0) + 0.010648 Phosphatidylglycerol (14-methyl-hexadecanoyl, anteiso-C17) + 0.010648 Phosphatidylglycerol (15-methyl-hexadecanoyl, iso-C17) + 0.15452 L-phenylalanine + 0.0030965 Protoheme + 0.18435 L-proline + Protein biosynthesis + 0.0030965 Putrescine + 0.0030965 Pyridoxal 5-phosphate + 0.0030965 Ubiquinone-8 + 0.0030965 Riboflavin + RNA transcription + 0.17946 L-serine + 0.0030965 Siroheme + 0.0030965 sulfate + 0.0030965 Spermidine + 0.0030965 5,6,7,8-Tetrahydrofolate + 0.0030965 Thiamine diphosphate + 0.21107 L-threonine + 0.047202 L-tryptophan + 0.12068 L-tyrosine + 0.025011 Undecaprenyl diphosphate + 0.090832 UTP + 0.35223 L-valine + 0.0030965 Zinc -> 0.025011 Peptidoglycan polymer (n-1 subunits) + 40 ADP + 0.0030965 apoprotein + Produced biomass + 0.0030965 Cobinamide + 0.0030965 5,6-Dimethylbenzimidazole + 40 H+ + 39.9969 phosphate + 0.4846 Diphosphate  (cytosol)

12. flavin reductase (NAD), EC 1.5.1.36, 1.5.1.41
   H+ + NADH + Riboflavin -> NAD+ + Reduced riboflavin  (cytosol)
   Genes: ECJURUA2010_RS02740
   MetaNetX MNXR82867

13. frdo, EC 1.18.1.2
   Reduced ferredoxin + NADP+ -> Oxidized ferredoxin + H+ + NADPH  (cytosol)
   Genes: WP_001287035.1 or ECJURUA2010_RS22290 or WP_000796320.1

14. hydrogen:ferredoxin oxidoreductase, EC 1.12.7.2
   Reduced ferredoxin -> Oxidized ferredoxin + Hydrogen  (cytosol)

15. hydrogenase (ubiquinone-8: 2 protons), periplasmatic
   Hydrogen [cytosol] + 2 H+ [cytosol] + Ubiquinone-8 [cytosol] -> 2 H+ [periplasm] + Ubiquinol-8 [cytosol]

16. Hydrogenase (menaquinone8: 2 protons), periplasmatic
   Hydrogen [cytosol] + 2 H+ [cytosol] + Menaquinone 8 [cytosol] -> 2 H+ [periplasm] + Menaquinol 8 [cytosol]

17. Cytochrome oxidase, proton pump (Menaquinol), periplasmatic
   4 H+ [cytosol] + Menaquinol 8 [cytosol] + 0.5 O2 [cytosol] -> H2O [cytosol] + 4 H+ [periplasm] + Menaquinone 8 [cytosol]

18. NADH dehydrogenase (menaquinone-8 & 0 protons), EC 1.6.5.3
   H+ + Menaquinone 8 + NADH -> Menaquinol 8 + NAD+  (cytosol)
   Genes: ECJURUA2010_RS06025 or WP_004031616.1 or WP_000211045.1
   MetaNetX MNXR83428

19. cytochrome oxidase bd (menaquinol-8: 2 protons), periplasmatic
   2 H+ [cytosol] + Menaquinol 8 [cytosol] + 0.5 O2 [cytosol] -> H2O [cytosol] + 2 H+ [periplasm] + Menaquinone 8 [cytosol]

20. Dimethyl sulfoxide reductase (Menaquinol 8), EC 1.8.5.3
   Dimethyl sulfoxide + Menaquinol 8 -> Dimethyl sulfide + H2O + Menaquinone 8  (cytosol)
   Genes: ECJURUA2010_RS04790 and ECJURUA2010_RS04795 and ECJURUA2010_RS04785
   MetaNetX MNXR26703

21. Dimethyl sulfoxide reductase (Menaquinol), periplasmatic
   Dimethyl sulfoxide [periplasm] + Menaquinol 8 [cytosol] -> Dimethyl sulfide [periplasm] + H2O [periplasm] + Menaquinone 8 [cytosol]

22. Ammonia-forming cytochrome c nitrite reductase, periplasmic (Menaquinol), periplasmatic
   2 H+ [periplasm] + 3 Menaquinol 8 [cytosol] + Nitrite [periplasm] -> 2 H2O [periplasm] + 3 Menaquinone 8 [cytosol] + Ammonium [periplasm]

23. Nitrate reductase (Menaquinol-8), periplasmatic
   2 H+ [cytosol] + Menaquinol 8 [cytosol] + Nitrate [cytosol] -> H2O [cytosol] + 2 H+ [periplasm] + Menaquinone 8 [cytosol] + Nitrite [cytosol]

24. Cytochrome c nitrite reductase, EC 1.7.2.2
   6 Ferricytochrome c + 2 H2O + Ammonium <-> 6 Ferrocytochrome C + 8 H+ + Nitrite  (cytosol)
   Genes: ECJURUA2010_RS23095
   MetaNetX MNXR93873

25. Respiratory nitrate reductase, periplasmic (Menaquinol), periplasmatic
   Menaquinol 8 [cytosol] + Nitrate [periplasm] -> H2O [periplasm] + Menaquinone 8 [cytosol] + Nitrite [periplasm]

26. Ammonia-forming cytochrome c nitrite reductase, periplasmic (Ubiquinol), periplasmatic
   2 H+ [periplasm] + Nitrite [periplasm] + 3 Ubiquinol-8 [cytosol] -> 2 H2O [periplasm] + Ammonium [periplasm] + 3 Ubiquinone-8 [cytosol]

27. Trimethylamine N-oxide reductase (menaquinol 8), EC 1.6.6.9
   H+ + Menaquinol 8 + Trimethylamine N-oxide -> H2O + Menaquinone 8 + trimethylamine  (cytosol)
   Genes: ECJURUA2010_RS04795 and ECJURUA2010_RS04790 and ECJURUA2010_RS04785
   MetaNetX MNXR26708

28. Trimethylamine N-oxide reductase menaquinol 8 (extracellular) irreversible, periplasmatic
   H+ [periplasm] + Menaquinol 8 [cytosol] + Trimethylamine N-oxide [periplasm] -> H2O [periplasm] + Menaquinone 8 [cytosol] + trimethylamine [periplasm]

29. Trimethylamine N-oxide reductase demethylmenaquinol 8 (extracellular), periplasmatic
   2-Demethylmenaquinol 8 [cytosol] + H+ [periplasm] + Trimethylamine N-oxide [periplasm] <-> 2-Demethylmenaquinone 8 [cytosol] + H2O [periplasm] + trimethylamine [periplasm]

30. Hydrogenase (Demethylmenaquinone-8: 2 protons), EC 1.12.99.6
   2-Demethylmenaquinone 8 + Hydrogen -> 2-Demethylmenaquinol 8  (cytosol)
   Genes: (ECJURUA2010_RS05350 or ECJURUA2010_RS17305) and (ECJURUA2010_RS05355 or ECJURUA2010_RS17290)
   MetaNetX MNXR69268

31. Dimethyl sulfoxide reductase (Demethylmenaquinol 8), EC 1.8.5.3
   2-Demethylmenaquinol 8 + Dimethyl sulfoxide -> 2-Demethylmenaquinone 8 + Dimethyl sulfide + H2O  (cytosol)
   Genes: ECJURUA2010_RS04785 and ECJURUA2010_RS04795 and ECJURUA2010_RS04790
   MetaNetX MNXR26772

32. NADH dehydrogenase (demethylmenaquinone-8 & 0 protons), EC 1.6.5.3
   2-Demethylmenaquinone 8 + H+ + NADH -> 2-Demethylmenaquinol 8 + NAD+  (cytosol)
   Genes: WP_000211045.1 or WP_004031616.1 or ECJURUA2010_RS06025
   MetaNetX MNXR26765

33. Dimethyl sulfoxide reductase (2-demethylmenaquinone), periplasmatic
   2-Demethylmenaquinol 8 [cytosol] + Dimethyl sulfoxide [periplasm] -> 2-Demethylmenaquinone 8 [cytosol] + Dimethyl sulfide [periplasm] + H2O [periplasm]

34. Trimethylamine N-oxide reductase (demethylmenaquinol 8), EC 1.6.6.9
   2-Demethylmenaquinol 8 + H+ + Trimethylamine N-oxide -> 2-Demethylmenaquinone 8 + H2O + trimethylamine  (cytosol)
   Genes: ECJURUA2010_RS04790 and ECJURUA2010_RS04795 and ECJURUA2010_RS04785
   MetaNetX MNXR26771

35. NADH dehydrogenase (ubiquinone-8 ), EC 1.6.5.3
   H+ + NADH + Ubiquinone-8 -> NAD+ + Ubiquinol-8  (cytosol)
   Genes: ECJURUA2010_RS06025 or WP_004031616.1 or WP_000211045.1
   MetaNetX MNXR83430

36. NADH dehydrogenase (ubiquinone-8 & 3.5 protons), periplasmatic
   4.5 H+ [cytosol] + NADH [cytosol] + Ubiquinone-8 [cytosol] -> 3.5 H+ [periplasm] + NAD+ [cytosol] + Ubiquinol-8 [cytosol]

37. Nitrate reductase (Ubiquinol-8), periplasmatic
   2 H+ [cytosol] + Nitrate [cytosol] + Ubiquinol-8 [cytosol] -> H2O [cytosol] + 2 H+ [periplasm] + Nitrite [cytosol] + Ubiquinone-8 [cytosol]

38. Respiratory nitrate reductase, periplasmic (Ubiquinol), periplasmatic
   Nitrate [periplasm] + Ubiquinol-8 [cytosol] -> H2O [periplasm] + Nitrite [periplasm] + Ubiquinone-8 [cytosol]

39. sn-glycerol 3-phosphate:quinone oxidoreductase
   Glycerol 3-phosphate + Chinone <-> Dihydroxyacetone phosphate + Hydroquinone  (cytosol)
   Genes: WP_004032086.1